ModelinRefCondition_dhap (SystemsBioinformatics/cbmpy): Nitrogen metabolism
Organism: an organism or community that the file does not name
5 reactions.
The model file names no subsystems; reactions are grouped by the subsystem or pathway that their identifiers have in BiGG, VMH, KEGG or MetaCyc, so a group may be only a fragment of its pathway.

- 2 H+ + 2 Reduced ferredoxin + Nitrate => H2O + 2 Oxidized ferredoxin + Nitric acid in the cytosol. ferredoxin-nitrate reductase (EC 1.7.7.2), no gene assigned.
- 8 H+ + 6 Reduced ferredoxin + Nitric acid => 2 H2O + Ammonium + 6 Oxidized ferredoxin in the cytosol. Ferredoxin-Nitrite Reductase (EC 1.7.7.1), no gene assigned.
- 3 H+ + Bicarbonate + Cyanate => 2 CO2 + Ammonium in the cytosol. Cyanate aminohydrolase (EC 4.2.1.104), no gene assigned.
- 2 H+ + 2-Oxoglutarate + L-Glutamine + 2 Reduced ferredoxin => 2 L-Glutamate + 2 Oxidized ferredoxin in the cytosol. L-glutamate_ferredoxin oxidoreductase (EC 1.4.7.1), no gene assigned.
- NADH + CO2 + Ammonium + 5,10-Methylenetetrahydrofolate => NAD+ + 5,6,7,8-Tetrahydrofolate + Glycine in the cytosol. glycine cleavage system, cytosol (EC 1.4.4.2, 1.8.1.4, 2.1.2.10), no gene assigned.